A KEGG organism pathway
Organism: Bacillus thuringiensis MC28 (Prokaryotes > Bacteria > Bacilli > Bacillus)
Derived from the reference map by orthology, which does not show that the pathway is active here.

Reactions
  Succinate + Quinone => Fumarate + Hydroquinone. Quinone + Succinate <=> Hydroquinone + Fumarate (R02164, EC 1.3.5.1). Catalysed by succinate dehydrogenase flavoprotein subunit: sdhA (MC28_3795); succinate dehydrogenase iron-sulfur subunit: sdhB (MC28_3794); succinate dehydrogenase cytochrome b subunit: MC28_3796.
  Ubiquinone + NADH + H+ => Ubiquinol + NAD+. Ubiquinone + NADH + H+ + 4 H+ <=> Ubiquinol + NAD+ + 4 H+ (R11945, EC 7.1.1.2). Catalysed by NADH-quinone oxidoreductase subunit A: nuoA (MC28_4537); NADH-quinone oxidoreductase subunit B: nuoB (MC28_4536); NADH-quinone oxidoreductase subunit C: MC28_4535; NADH-quinone oxidoreductase subunit D: nuoD (MC28_4534); NADH-quinone oxidoreductase subunit H: nuoH (MC28_4533); NADH-quinone oxidoreductase subunit I: MC28_4532; NADH-quinone oxidoreductase subunit J: MC28_4531; NADH-quinone oxidoreductase subunit K: nuoK (MC28_4530); NADH-quinone oxidoreductase subunit L: MC28_4529; NADH-quinone oxidoreductase subunit M: MC28_4528; NADH-quinone oxidoreductase subunit N: nuoN (MC28_4527).

Other genes on the map
  MC28_4194: S-adenosyl-methyltransferase MraW [K03885; EC 1.6.5.9]
  MC28_4206: NADH dehydrogenase [K03885; EC 1.6.5.9]
  yjlD (MC28_4331): NADH dehydrogenase-like protein yjlD [K03885; EC 1.6.5.9]
  MC28_0756: Menaquinol-cytochrome c reductase iron-sulfur subunit [K03886; EC 7.1.1.8]
  MC28_0758: Menaquinol-cytochrome c reductase cytochrome c subunit [K03888; EC 7.1.1.8]
  ctaB (MC28_3230): Protoheme IX farnesyltransferase [K02257; EC 2.5.1.141]
  MC28_3226: Cytochrome c oxidase, subunit IV [K02277; EC 7.1.1.9]
  ctaE (MC28_3227): cytochrome c oxidase, subunit III [K02276; EC 7.1.1.9]
  MC28_3228: Cytochrome c oxidase subunit 1 [K02274; EC 7.1.1.9]
  MC28_3229: cytochrome c oxidase, subunit II [K02275; EC 7.1.1.9]
  ctaA (MC28_3231): Heme A synthase [K02259; EC 1.17.99.9]
  MC28_5425: cytochrome aa3 quinol oxidase, subunit IV [K02829; EC 7.1.1.5]
  MC28_5427: Quinol oxidase subunit 1 [K02827; EC 7.1.1.5]
  qoxA (MC28_5428): cytochrome aa3 quinol oxidase, subunit II [K02826; EC 7.1.1.5]
  MC28_1147: Cytochrome d ubiquinol oxidase subunit 1 [K00425; EC 7.1.1.7]
  MC28_4458: Cytochrome d ubiquinol oxidase subunit I [K00425; EC 7.1.1.7]
  MC28_4082: Cytochrome d ubiquinol oxidase, subunit I [K00425; EC 7.1.1.7]
  MC28_1148: cytochrome d ubiquinol oxidase, subunit II [K00426; EC 7.1.1.7]
  MC28_3268: Cytochrome d ubiquinol oxidase, subunit II-like protein [K00426; EC 7.1.1.7]
  MC28_4459: cytochrome d ubiquinol oxidase, subunit II, putative [K00426; EC 7.1.1.7]
  MC28_4083: cytochrome d ubiquinol oxidase, subunit II [K00426; EC 7.1.1.7]
  atpA (MC28_4544): ATP synthase subunit alpha [K02111; EC 7.1.2.2, 7.2.2.1]
  atpD (MC28_4542): ATP synthase subunit beta [K02112; EC 7.1.2.2, 7.2.2.1]
  atpG (MC28_4543): ATP synthase gamma chain [K02115]
  atpH (MC28_4545): ATP synthase F1, delta subunit [K02113]
  atpC (MC28_4541): F0F1 ATP synthase subunit epsilon [K02114]
  MC28_4548: ATP synthase a chain [K02108]
  atpF (MC28_4546): ATP synthase B chain [K02109]
  atpE (MC28_4547): F0F1 ATP synthase subunit C [K02110]
  ppaC (MC28_2012): manganese-dependent inorganic pyrophosphatase [K15986; EC 3.6.1.1]
  ppaX (MC28_4395): Pyrophosphatase ppaX [K06019; EC 3.6.1.1]
  ppk (MC28_3283): Polyphosphate kinase [K00937; EC 2.7.4.1]

Name of this pathway: Oxidative phosphorylation - Bacillus thuringiensis MC28
KEGG pathway btm00190
Class: Metabolism > Energy metabolism

Modules complete in this genome
  Cytochrome c oxidase, prokaryotes (M00155)
  F-type ATPase, prokaryotes and chloroplasts (M00157)
